One subsystem of iCTH667 (maranasgroup/iCTH669), a genome-scale metabolic model of an organism or community that the file does not name: 5 reactions and 2 genes.
The model file names no subsystems; reactions are grouped by the subsystem or pathway that their identifiers have in BiGG, VMH, KEGG or MetaCyc, so a group may be only a fragment of its pathway.

1. undecaprenyl-diphosphate phosphohydrolase, EC 3.6.1.27
   H2O_c + Bactoprenyl diphosphate c -> 2 H plus c + Phosphate_c + Undecaprenylphosphate_c  (cytosol)
   Genes: CLO1313_RS15125_CDS_1 [CLO1313_RS15125]

2. UDPMurAc(oyl-L-Ala-D-gamma-Glu-L-Lys-D-Ala-D-Ala):undecaprenyl-phosphate phospho-N-acetylmuramoyl-pentapeptide-transferase, EC 2.7.8.13
   UDPMurAcoyl L Ala D gamma Glu L Lys D Ala D Ala c + Undecaprenylphosphate_c -> MurAcoyl L Ala D gamma Glu L Lys D Ala D Ala diphospho undecaprenol c + UMP_c  (cytosol)
   Genes: CLO1313_RS06300_CDS_1 [CLO1313_RS06300]

3. UDP-N-acetylmuramoyl-L-alanyl-gamma-D-glutamyl-meso-2,6-diaminopimeloyl-D-alanyl-D-alanine:undecaprenyl-phosphate phospho-N-acetylmuramoyl-pentapeptide-transferase, EC 2.7.8.13
   Undecaprenylphosphate_c + UDP N acetylmuramoyl L alanyl D glutamyl 6 carboxy L lysyl D alanyl D alanine c -> Undecaprenyl diphospho N acetylmuramoyl L alanyl D glutamyl meso 2 6 diaminopimeloyl D alanyl D alanine c + UMP_c  (cytosol)
   Genes: CLO1313_RS06300_CDS_1 [CLO1313_RS06300]

4. glycyl-tRNA:undecaprenyl-diphospho-N-acetylmuramoyl-(N-acetylglucosamine)-L-alanyl-D-isoglutaminyl-L-lysyl-D-alanyl-D-alanine N6-glycyltransferase, EC 2.3.2.-, 2.3.2.16
   Glycyl tRNAGly c + Undecaprenyl diphospho N acetylmuramoyl N acetylglucosamine L alanyl D isoglutaminyl L lysyl D alanyl D alanine c -> H plus c + tRNAGly_c + cpd17666_c  (cytosol)

5. L-alanyl-tRNA:undecaprenyl-diphospho-N-acetylmuramoyl-(N-acetylglucosamine)-L-alanyl-gamma-D-glutamyl-L-lysyl-D-alanyl-D-alanine N6-alanyltransferase, EC 2.3.2.10
   L Alanyl tRNA c + Undecaprenyl diphospho N acetylmuramoyl N acetylglucosamine L alanyl gamma D glutamyl L lysyl D alanyl D alanine c -> H plus c + tRNAAla_c + cpd17675_c  (cytosol)

Genes: CLO1313_RS15125_CDS_1, CLO1313_RS06300_CDS_1

Subsystem: Peptidoglycan biosynthesis